One subsystem of 1950563.0 (lanl/friendlyNets), a genome-scale metabolic model of Bacteroidales bacterium UBA4298: 17 reactions and 13 genes.
The model file names no subsystems; reactions are grouped by the subsystem or pathway that their identifiers have in BiGG, VMH, KEGG or MetaCyc, so a group may be only a fragment of its pathway.

1. Phosphoenolpyruvate:D-erythrose-4-phosphate C-(1-carboxyvinyl)transferase (phosphate hydrolysing, 2-carboxy-2-oxoethyl-forming), EC 2.5.1.54, 4.1.2.15
   H2O + Phosphoenolpyruvate + D-Erythrose4-phosphate -> Phosphate + DAHP  (cytosol)
   Genes: MDA3823370.1 or MDA3822362.1

2. 2-Dehydro-3-deoxy-D-arabino-heptonate 7-phosphate phosphate-lyase (cyclyzing), EC 4.2.3.4
   DAHP -> 5-Dehydroquinate + Phosphate  (cytosol)
   Genes: MDA3823369.1

3. 3-Dehydroquinate hydro-lyase, EC 4.2.1.10
   5-Dehydroquinate -> H2O + 3-Dehydroshikimate  (cytosol)

4. Shikimate:NADP+ 3-oxidoreductase, EC 1.1.1.25, 1.1.1.282
   3-Dehydroshikimate + NADPH + H+ -> NADP + Shikimate  (cytosol)

5. ATP:shikimate 3-phosphotransferase, EC 2.7.1.71
   Shikimate + ATP -> ADP + H+ + 3-phosphoshikimate  (cytosol)

6. Phosphoenolpyruvate:3-phosphoshikimate 5-O-(1-carboxyvinyl)-transferase, EC 2.5.1.19
   3-phosphoshikimate + Phosphoenolpyruvate <-> Phosphate + 5-O--1-Carboxyvinyl-3-phosphoshikimate  (cytosol)
   Genes: MDA3821208.1

7. 5-O-(1-Carboxyvinyl)-3-phosphoshikimate phosphate-lyase (chorismate-forming), EC 4.2.3.5
   5-O--1-Carboxyvinyl-3-phosphoshikimate -> Phosphate + Chorismate  (cytosol)
   Genes: MDA3823367.1

8. Chorismate pyruvate-lyase (amino-accepting), EC 4.1.3.27
   Chorismate + L-Glutamine -> Anthranilate + Pyruvate + L-Glutamate + H+  (cytosol)
   Genes: MDA3824211.1 and MDA3824210.1

9. N-(5-Phospho-D-ribosyl)anthranilate:pyrophosphate phosphoribosyl-transferase, EC 2.4.2.18
   Anthranilate + PRPP -> PPi + H+ + N-5-phosphoribosyl-anthranilate  (cytosol)
   Genes: MDA3824209.1

10. N-(5-Phospho-beta-D-ribosyl)anthranilate ketol-isomerase, EC 5.3.1.24
   N-5-phosphoribosyl-anthranilate <-> 1-(2-carboxyphenylamino)-1-deoxyribulose 5-phosphate  (cytosol)
   Genes: MDA3823158.1

11. 1-(2-Carboxyphenylamino)-1-deoxy-D-ribulose-5-phosphate carboxy-lyase(cyclizing), EC 4.1.1.48
   H+ + 1-(2-carboxyphenylamino)-1-deoxyribulose 5-phosphate -> H2O + CO2 + Indoleglycerol phosphate  (cytosol)
   Genes: MDA3824208.1 or MDA3823159.1

12. (1S,2R)-1-C-(indol-3-yl)glycerol 3-phosphate D-glyceraldehyde-3-phosphate-lyase, EC 4.1.2.8, 4.2.1.20
   Indoleglycerol phosphate <-> Glyceraldehyde3-phosphate + indol  (cytosol)
   Genes: MDA3823157.1 and MDA3823156.1

13. L-serine hydro-lyase (adding indole; L-tryptophan-forming), EC 4.2.1.122, 4.2.1.20
   L-Serine + indol -> L-Tryptophan + H2O  (cytosol)
   Genes: MDA3823157.1 and MDA3823156.1

14. Chorismate pyruvatemutase, EC 5.4.99.5
   Chorismate -> Prephenate  (cytosol)
   Genes: MDA3823370.1

15. Prephenate:NAD+ oxidoreductase(decarboxylating), EC 1.3.1.12
   Prephenate + NAD -> p-hydroxyphenylpyruvate + NADH + CO2  (cytosol)
   Genes: MDA3821208.1

16. prephenate hydro-lyase (decarboxylating; phenylpyruvate-forming), EC 4.2.1.51, 4.2.1.91
   H+ + Prephenate -> Phenylpyruvate + H2O + CO2  (cytosol)
   Genes: MDA3823370.1

17. chorismate pyruvate-lyase (amino-accepting; anthranilate-forming), EC 4.1.3.27
   NH3 + Chorismate -> H2O + Pyruvate + H+ + Anthranilate  (cytosol)
   Genes: MDA3824211.1 and MDA3824210.1

Genes: MDA3823157.1, MDA3823156.1, MDA3821208.1, MDA3823369.1, MDA3824211.1, MDA3824210.1, MDA3823370.1, MDA3823367.1, MDA3823158.1, MDA3824209.1, MDA3822362.1, MDA3824208.1, MDA3823159.1

Subsystem: Phenylalanine, tyrosine and tryptophan biosynthesis